One subsystem of Gut microbiome atlas model msp_1639, a genome-scale metabolic model of Desulfovibrio sp. An276 (metagenomic species pangenome msp_1639): 48 reactions.
The model file names no subsystems; reactions are grouped by the subsystem or pathway that their identifiers have in BiGG, VMH, KEGG or MetaCyc, so a group may be only a fragment of its pathway.

1. ATP phosphohydrolase (protein-secreting), EC 3.6.1.3, 3.6.1.5, 3.6.1.8, 3.6.1.15, 3.6.3.1, 3.6.3.2, 3.6.3.3, 3.6.3.4, 3.6.3.5, 3.6.3.6, 3.6.3.7, 3.6.3.8, 3.6.3.9, 3.6.3.10, 3.6.3.11, 3.6.3.12, 3.6.3.14, 3.6.3.15, 3.6.3.16, 3.6.3.17, 3.6.3.18, 3.6.3.19, 3.6.3.20, 3.6.3.21, 3.6.3.22, 3.6.3.23, 3.6.3.24, 3.6.3.25, 3.6.3.26, 3.6.3.27, 3.6.3.28, 3.6.3.29, 3.6.3.30, 3.6.3.31, 3.6.3.32, 3.6.3.33, 3.6.3.34, 3.6.3.35, 3.6.3.36, 3.6.3.37, 3.6.3.38, 3.6.3.39, 3.6.3.40, 3.6.3.41, 3.6.3.42, 3.6.3.43, 3.6.3.44, 3.6.3.46, 3.6.3.47, 3.6.3.48, 3.6.3.49, 3.6.3.50, 3.6.3.51, 3.6.3.52, 3.6.3.53, 3.6.4.1, 3.6.4.2, 3.6.4.3, 3.6.4.4, 3.6.4.5, 3.6.4.6, 3.6.4.7, 3.6.4.8, 3.6.4.9, 3.6.4.10, 3.6.4.11, 3.6.1.-
   H2O + ATP => ADP + Phosphate + H+  (cytosol)

2. ATP pyrophosphohydrolase, EC 3.6.1.8
   H2O + ATP => PPi + AMP  (cytosol)

3. Urea amidohydrolase, EC 3.5.1.5
   H2O + 2 H+ + Urea => CO2 + 2 NH3  (cytosol)

4. AMP phosphoribohydrolase, EC 3.2.2.4
   H2O + AMP <=> ribose-5-phosphate + Adenine  (cytosol)

5. AMP:pyrophosphate phosphoribosyltransferase, EC 2.4.2.7, 2.4.2.8
   PRPP + Adenine => PPi + AMP  (cytosol)

6. Adenine aminohydrolase, EC 3.5.4.2
   H2O + H+ + Adenine => NH3 + HYXN  (cytosol)

7. IMP:pyrophosphate phosphoribosyltransferase, EC 2.4.2.8
   PRPP + HYXN => PPi + IMP  (cytosol)

8. Inosine 5'-monophosphate phosphohydrolase, EC 3.1.3.5, 3.1.3.5
   H2O + IMP => Phosphate + H+ + Inosine  (cytosol)

9. IMP 1,2-hydrolase (decyclizing), EC 3.5.4.10
   H2O + IMP <=> FAICAR  (cytosol)

10. IMP:NAD+ oxidoreductase, EC 1.1.1.205
   H2O + NAD + IMP <=> NADH + H+ + XMP  (cytosol)

11. Xanthosine-5'-phosphate:L-glutamine amido-ligase (AMP-forming), EC 6.3.5.2
   H2O + ATP + L-Glutamine + XMP => PPi + AMP + L-Glutamate + H+ + GMP  (cytosol)

12. ATP:(d)GMP phosphotransferase, EC 2.7.4.8
   ATP + GMP <=> ADP + GDP  (cytosol)

13. Guanosine 5'-monophosphate phosphohydrolase, EC 3.1.3.5, 3.1.3.5
   H2O + GMP => Phosphate + H+ + Guanosine  (cytosol)

14. guanosine:orthophosphate ribosyltransferase, EC 2.4.2.1, 2.4.2.15
   Phosphate + H+ + Guanosine <=> Guanine + Ribose 1-phosphate  (cytosol)

15. GMP:pyrophosphate phosphoribosyltransferase, EC 2.4.2.7, 2.4.2.8, 2.4.2.22
   PRPP + Guanine => PPi + GMP  (cytosol)

16. Deoxyguanosine:orthophosphate ribosyltransferase, EC 2.4.2.1, 2.4.2.4
   Phosphate + H+ + Deoxyguanosine <=> Guanine + deoxyribose-1-phosphate  (cytosol)

17. Deoxyadenosine:orthophosphate ribosyltransferase, EC 2.4.2.1, 2.4.2.4
   Phosphate + H+ + Deoxyadenosine <=> Adenine + deoxyribose-1-phosphate  (cytosol)

18. Xanthosine 5'-phosphate phosphohydrolase, EC 3.1.3.5, 3.1.3.5
   H2O + XMP => Phosphate + H+ + Xanthosine  (cytosol)

19. IMP:L-aspartate ligase (GDP-forming), EC 6.3.4.4
   GTP + L-Aspartate + IMP <=> Phosphate + GDP + 2 H+ + Adenylosuccinate  (cytosol)

20. N6-(1,2-Dicarboxyethyl)AMP AMP-lyase, EC 4.3.2.2
   Adenylosuccinate <=> AMP + Fumarate  (cytosol)

21. 1-(5'-Phosphoribosyl)-5-amino-4-(N-succinocarboxamide)-imidazole, EC 4.3.2.2
   SAICAR <=> Fumarate + AICAR  (cytosol)

22. 10-Formyltetrahydrofolate:5'-phosphoribosyl-5-amino-4-, EC 2.1.2.3
   10-Formyltetrahydrofolate + AICAR => Tetrahydrofolate + FAICAR  (cytosol)

23. Adenosine 5'-monophosphate phosphohydrolase, EC 3.1.3.5, 3.1.3.5
   H2O + AMP => Phosphate + H+ + Adenosine  (cytosol)

24. ATP:adenosine 5'-phosphotransferase, EC 2.7.1.20, 2.7.1.74
   ATP + Adenosine => ADP + AMP  (cytosol)

25. Guanosine 5'-triphosphate pyrophosphohydrolase, EC 3.6.1.8, 3.6.1.19
   H2O + GTP => PPi + GMP  (cytosol)

26. ATP:GTP 3'-pyrophosphotransferase, EC 2.7.6.5
   ATP + GTP => AMP + Guanosine 5'-triphosphate,3'-diphosphate  (cytosol)

27. Guanosine 3'-diphosphate 5'-triphosphate 5'-phosphohydrolase, EC 3.6.1.11, 3.6.1.40
   H2O + Guanosine 5'-triphosphate,3'-diphosphate => Phosphate + H+ + Guanosine 3',5'-bis(diphosphate)  (cytosol)

28. GTP:pyruvate O2-phosphotransferase, EC 2.7.1.40
   GDP + Phosphoenolpyruvate => Pyruvate + GTP  (cytosol)

29. 3'-Phosphoadenylylsulfate nucleotidohydrolase, EC 3.6.1.9, 3.6.2.2
   H2O + 3-phosphoadenylylsulfate => Adenosine 3-5-bisphosphate + Sulfate + H+  (cytosol)

30. ATP:sulfate adenylyltransferase, EC 2.7.7.4
   ATP + Sulfate + H+ => PPi + APS  (cytosol)

31. Inosine 5'-triphosphate pyrophosphohydrolase, EC 3.6.1.8, 3.6.1.19
   H2O + ITP => PPi + IMP  (cytosol)

32. 5-Phosphoribosylamine:pyrophosphate phosphoribosyltransferase, EC 2.4.2.14
   H2O + L-Glutamine + PRPP => PPi + L-Glutamate + 5-Phosphoribosylamine  (cytosol)

33. 5-Phospho-D-ribosylamine:glycine ligase (ADP-forming), EC 6.3.4.13
   ATP + Glycine + 5-Phosphoribosylamine => ADP + Phosphate + H+ + GAR  (cytosol)

34. 10-Formyltetrahydrofolate:5'-phosphoribosylglycinamide, EC 2.1.2.2
   10-Formyltetrahydrofolate + GAR => H+ + Tetrahydrofolate + N-Formyl-GAR  (cytosol)

35. 5'-Phosphoribosylformylglycinamide:L-glutamine amido-ligase, EC 6.3.5.3
   H2O + ATP + L-Glutamine + N-Formyl-GAR => ADP + Phosphate + L-Glutamate + H+ + 5'-Phosphoribosylformylglycinamidine  (cytosol)

36. 2-(Formamido)-N1-(5-phosphoribosyl)acetamidine cyclo-ligase, EC 6.3.3.1
   ATP + 5'-Phosphoribosylformylglycinamidine <=> ADP + Phosphate + H+ + AIR  (cytosol)

37. XMP:pyrophosphate phosphoribosyltransferase, EC 2.4.2.22, 2.4.2.8
   PRPP + XAN => PPi + XMP  (cytosol)

38. XTP pyrophosphohydrolase, EC 3.6.1.19
   H2O + XTP => PPi + XMP  (cytosol)

39. 2'-Deoxyinosine-5'-triphosphate pyrophosphohydrolase, EC 3.6.1.19
   H2O + dITP => PPi + dIMP  (cytosol)

40. 1-(5-Phosphoribosyl)-5-amino-4-carboxyimidazole:L-aspartate ligase, EC 6.3.2.6
   ATP + L-Aspartate + 5'-Phosphoribosyl-4-carboxy-5-aminoimidazole => ADP + Phosphate + 2 H+ + SAICAR  (cytosol)

41. 5-carboxyamino-1-(5-phospho-D-ribosyl)imidazole carboxymutase, EC 5.4.99.18
   5'-Phosphoribosyl-4-carboxy-5-aminoimidazole => H+ + 5-phosphoribosyl-5-carboxyaminoimidazole  (cytosol)

42. Ribonucleotide reductase: GDP, EC 1.17.4.1
   GDP + trdrd => H2O + dGDP + trdox  (cytosol)

43. dATP:pyruvate O2-phosphotransferase, EC 2.7.1.40
   Phosphoenolpyruvate + dGDP => Pyruvate + dGTP  (cytosol)

44. 2'-Deoxyguanosine 5'-triphosphate pyrophosphohydrolase, EC 3.6.1.19
   H2O + dGTP => PPi + dGMP  (cytosol)

45. 2'-Deoxyguanosine 5'-monophosphate phosphohydrolase, EC 3.1.3.5, 3.1.3.5
   H2O + dGMP => Phosphate + H+ + Deoxyguanosine  (cytosol)

46. dGTP triphosphohydrolase, EC 3.1.5.1
   H+ + Deoxyguanosine + Triphosphate => H2O + dGTP  (cytosol)

47. ATP:(d)GMP phosphotransferase, EC 2.7.4.12, 2.7.4.8
   ATP + dGMP <=> ADP + dGDP  (cytosol)

48. Ribonucleotide reductase: GTP, EC 1.17.4.2
   GTP + trdrd => H2O + dGTP + trdox  (cytosol)

Subsystem: Purine metabolism